Pathway: Glyoxylate and dicarboxylate metabolism - Escherichia coli UM146
KEGG pathway elu00630
Organism: Escherichia coli UM146 (Prokaryotes > Bacteria > Enterobacteria > Escherichia)
The steps and any description are KEGG's general ones. This genome's genes are matched to them by orthology.
Class: Metabolism > Carbohydrate metabolism

## Glyoxylate cycle (module M00012, complete in this genome)
1) Acetyl-CoA + Oxaloacetate <=> Citrate. Citrate + CoA <=> Acetyl-CoA + H2O + Oxaloacetate (R00351, EC 2.3.3.1). Catalysed by citrate synthase: gltA (UM146_14020).
2) Citrate <=> cis-Aconitate. Citrate <=> cis-Aconitate + H2O (R01325, EC 4.2.1.3). Catalysed by aconitate hydratase: UM146_10390, UM146_13795; aconitate hydratase 2 / 2-methylisocitrate dehydratase: UM146_23395.
3) cis-Aconitate <=> Isocitrate. Isocitrate <=> cis-Aconitate + H2O (R01900, EC 4.2.1.3). Catalysed by aconitate hydratase: UM146_10390, UM146_13795; aconitate hydratase 2 / 2-methylisocitrate dehydratase: UM146_23395.
4) Isocitrate => Glyoxylate. Isocitrate <=> Succinate + Glyoxylate (R00479, EC 4.1.3.1). Catalysed by isocitrate/methylisocitrate lyase: UM146_20135.
5) Acetyl-CoA + Glyoxylate <=> (S)-Malate. (S)-Malate + CoA <=> Acetyl-CoA + H2O + Glyoxylate (R00472, EC 2.3.3.9). Catalysed by malate synthase: UM146_20130, UM146_01520.
6) (S)-Malate <=> Oxaloacetate. (S)-Malate + NAD+ <=> Oxaloacetate + NADH + H+ (R00342, EC 1.1.1.37). Catalysed by malate dehydrogenase: UM146_00230.

## Further reactions
- Acetyl-CoA => Acetoacetyl-CoA. 2 Acetyl-CoA <=> CoA + Acetoacetyl-CoA (R00238, EC 2.3.1.9). Catalysed by acetyl-CoA C-acetyltransferase: UM146_05680, UM146_02205.
- (R)-Methylmalonyl-CoA <=> Succinyl-CoA (R00833, EC 5.4.99.2). Catalysed by methylmalonyl-CoA mutase: UM146_01945.
- 2-Phosphoglycolate => Glycolate. 2-Phosphoglycolate + H2O <=> Glycolate + Orthophosphate (R01334, EC 3.1.3.18). Catalysed by phosphoglycolate phosphatase: UM146_16980.
- Glycolate + Oxygen <=> Glyoxylate + Hydrogen peroxide (R00475, EC 1.1.3.15). Catalysed by glycolate dehydrogenase FAD-linked subunit: UM146_01500; glycolate dehydrogenase FAD-binding subunit: glcE (UM146_01505); glycolate dehydrogenase iron-sulfur subunit: glcF (UM146_01510).
- Hydrogen peroxide => Oxygen. 2 Hydrogen peroxide <=> Oxygen + 2 H2O (R00009, EC 1.11.1.6). Catalysed by catalase: katE (UM146_08490).
- Glycine => L-Serine. 5,10-Methylenetetrahydrofolate + Glycine + H2O <=> Tetrahydrofolate + L-Serine (R00945, EC 2.1.2.1). Catalysed by glycine hydroxymethyltransferase: glyA (UM146_03965).
- Hydroxypyruvate => D-Glycerate. D-Glycerate + NAD+ <=> Hydroxypyruvate + NADH + H+ (R01388, EC 1.1.1.81). Catalysed by glyoxylate/hydroxypyruvate/2-ketogluconate reductase: UM146_17935; glyoxylate/hydroxypyruvate reductase: UM146_12160.
- Hydroxypyruvate => D-Glycerate. D-Glycerate + NADP+ <=> Hydroxypyruvate + NADPH + H+ (R01392, EC 1.1.1.79, 1.1.1.81). Catalysed by glyoxylate/hydroxypyruvate/2-ketogluconate reductase: UM146_17935; glyoxylate/hydroxypyruvate reductase: UM146_12160.
- Glycine => Ammonia. Glycine + Tetrahydrofolate + NAD+ <=> 5,10-Methylenetetrahydrofolate + Ammonia + CO2 + NADH + H+ (R01221, EC 1.4.1.27). Catalysed by glycine cleavage system P protein (glycine dehydrogenase): UM146_02010; dihydrolipoyl dehydrogenase: UM146_20425, UM146_23385; glycine cleavage system T protein (aminomethyltransferase): gcvT (UM146_02000); glycine cleavage system H protein: UM146_02005.
- Glyoxylate => 2-Hydroxy-3-oxopropanoate. 2 Glyoxylate <=> 2-Hydroxy-3-oxopropanoate + CO2 (R00013, EC 4.1.1.47). Catalysed by tartronate-semialdehyde synthase: UM146_22370, UM146_14820.
- Formate <=> CO2. Formate + NAD+ <=> H+ + CO2 + NADH (R00519, EC 1.17.1.9). Catalysed by formate dehydrogenase major subunit: UM146_19700, UM146_19705; formate dehydrogenase iron-sulfur subunit: UM146_19695; formate dehydrogenase subunit gamma: UM146_19690.
- Oxalyl-CoA => Formyl-CoA. Oxalyl-CoA <=> Formyl-CoA + CO2 (R01908, EC 4.1.1.8). Catalysed by oxalyl-CoA decarboxylase: UM146_04735.
- Formyl-CoA => Oxalyl-CoA + Formate. Formyl-CoA + Oxalate <=> Formate + Oxalyl-CoA (R07290, EC 2.8.3.16). Catalysed by formyl-CoA transferase: UM146_04730.
- Glycolaldehyde <=> Glycolate. Glycolaldehyde + NAD+ + H2O <=> Glycolate + NADH + H+ (R01333, EC 1.2.1.21). Catalysed by lactaldehyde dehydrogenase / glycolaldehyde dehydrogenase: UM146_09930.
- Glycolate <=> Glyoxylate. Glycolate + NADP+ <=> Glyoxylate + NADPH + H+ (R00465, EC 1.1.1.79). Catalysed by glyoxylate/hydroxypyruvate/2-ketogluconate reductase: UM146_17935; glyoxylate/hydroxypyruvate reductase: UM146_12160.
- Glycolate => Glyoxylate. Glycolate + Acceptor <=> Glyoxylate + Reduced acceptor (R00476, EC 1.1.99.14). Catalysed by glycolate dehydrogenase FAD-linked subunit: UM146_01500; glycolate dehydrogenase FAD-binding subunit: glcE; glycolate dehydrogenase iron-sulfur subunit: glcF.
- L-Glutamate => L-Glutamine. ATP + L-Glutamate + Ammonia <=> ADP + Orthophosphate + L-Glutamine (R00253, EC 6.3.1.2). Catalysed by glutamine synthetase: glnA (UM146_19590).
- Hydroxypyruvate <=> 2-Hydroxy-3-oxopropanoate (R01394, EC 5.3.1.22). Catalysed by hydroxypyruvate isomerase: UM146_14815, UM146_22365.
- D-Glycerate <=> 2-Hydroxy-3-oxopropanoate. D-Glycerate + NAD+ <=> 2-Hydroxy-3-oxopropanoate + NADH + H+ (R01745, EC 1.1.1.60). Catalysed by 2-hydroxy-3-oxopropionate reductase: UM146_14810, garR (UM146_00725), UM146_22360.
- D-Glycerate <=> 2-Hydroxy-3-oxopropanoate. D-Glycerate + NADP+ <=> 2-Hydroxy-3-oxopropanoate + NADPH + H+ (R01747, EC 1.1.1.60). Catalysed by 2-hydroxy-3-oxopropionate reductase: UM146_14810, garR, UM146_22360.
- D-Glycerate => 2-Phospho-D-glycerate. D-Glycerate + ATP <=> 2-Phospho-D-glycerate + ADP (R08572, EC 2.7.1.165). Catalysed by glycerate 2-kinase: UM146_14790, UM146_00730.
- Acetate => Acetyl-CoA. ATP + Acetate + CoA <=> AMP + Diphosphate + Acetyl-CoA (R00235, EC 6.2.1.1). Catalysed by acetyl-CoA synthetase: UM146_20540.
- (R,R)-Tartaric acid <=> Oxaloacetate. (R,R)-Tartaric acid <=> Oxaloacetate + H2O (R00339, EC 4.2.1.32). Catalysed by L(+)-tartrate dehydratase alpha subunit: UM146_00995; L(+)-tartrate dehydratase beta subunit: UM146_00990.
- 4-Hydroxy-2-oxoglutarate <=> Pyruvate + Glyoxylate (R00470, EC 4.1.3.42). Catalysed by 2-dehydro-3-deoxyphosphogluconate aldolase / (4S)-4-hydroxy-2-oxoglutarate aldolase: UM146_07905.
- N-Formylderivatives => Formate. 10-Formyltetrahydrofolate + H2O <=> Formate + Tetrahydrofolate (R00944, EC 3.5.1.10). Catalysed by formyltetrahydrofolate deformylase: purU (UM146_10910).
- Ethylene glycol <=> Glycolaldehyde. Ethylene glycol + NAD+ <=> Glycolaldehyde + NADH + H+ (R01781, EC 1.1.1.77). Catalysed by lactaldehyde reductase: UM146_02570.

## Compounds on the reference map, across all species
Oxygen; CO2; Ammonia; Pyruvate; Acetyl-CoA; L-Glutamate; 2-Oxoglutarate; Hydrogen peroxide; Acetate; Oxaloacetate; Glycine; Succinate; Glyoxylate; Formate; L-Glutamine; L-Serine; Succinyl-CoA; Propanoyl-CoA; Glycerone phosphate; Butanoyl-CoA; (S)-Malate; Citrate; Glycolate; Hydroxypyruvate; 3-Phospho-D-glycerate; Oxalate; D-Glycerate; Glycolaldehyde; Isocitrate; Oxalyl-CoA; Acetoacetyl-CoA; cis-Aconitate; meso-Tartaric acid; 2-Phospho-D-glycerate; (S)-Methylmalonyl-CoA; Formyl-CoA; Crotonoyl-CoA; Pentanoyl-CoA; (R,R)-Tartaric acid; Dihydroxyfumarate; 2-Phosphoglycolate; 4-Hydroxy-2-oxoglutarate; 2-Hydroxy-3-oxopropanoate; D-Ribulose 1,5-bisphosphate; (R)-Methylmalonyl-CoA; Ethylene glycol; Mesaconate; 3-Ethylmalate; 3-Oxalomalate; 3-Propylmalate; Formyl phosphate; 2-Hydroxy-3-oxoadipate; 2-Hydroxy-3-oxosuccinate; trans-2,3-Epoxysuccinate; (R)-3-Hydroxybutanoyl-CoA; L-threo-3-Methylaspartate; L-Malyl-CoA; L-erythro-3-Methylmalyl-CoA; 2-Methylfumaryl-CoA; N-Formylderivatives; (2S)-Ethylmalonyl-CoA; (2S)-Methylsuccinyl-CoA; (2R)-Ethylmalonyl-CoA; D-Ribulose 1-phosphate

## Modules complete in this genome
- Glyoxylate cycle (M00012)
- Glycine cleavage system (M00621)

## Related pathways
- Glycolysis / Gluconeogenesis; Citrate cycle (TCA cycle); Pentose phosphate pathway; Ascorbate and aldarate metabolism; Fatty acid degradation; Purine metabolism; Alanine, aspartate and glutamate metabolism; Glycine, serine and threonine metabolism; Pyruvate metabolism; Carbon fixation by Calvin cycle; Vitamin B6 metabolism; Nitrogen metabolism
